One subsystem of 546269.21 (emmamglass/ProbioticsAndWomensHealth), a genome-scale metabolic model of Filifactor alocis ATCC 35896: 7 reactions and 8 genes.
The model file names no subsystems; reactions are grouped by the subsystem or pathway that their identifiers have in BiGG, VMH, KEGG or MetaCyc, so a group may be only a fragment of its pathway.
Gene identifiers with a prefix, such as faa:HMPREF0389_01570, appear to be sequence matches in KEGG and can belong to other species.

- N-Succinyl-L-2,6-diaminopimelate + 2-Oxoglutarate ⇌ N-Succinyl-L-2-amino-6-oxopimelate + L-Glutamate in the cytosol. N-Succinyl-L-2,6-Diaminoheptanedioate:2-Oxoglutarate Amino-Transferase (EC 2.6.1.17), encoded by faa:HMPREF0389_01570.
- L-2-Aminoadipate + 2-Oxoglutarate ⇌ 2-Oxoadipate + L-Glutamate in the cytosol. 2-Aminoadipic Aminotransferase (EC 2.6.1.39), encoded by cad:Curi_c14420 or clb:Clo1100_2190.
- tetrahydrodipicolinate + H2O + Succinyl-CoA ⇌ N-Succinyl-L-2-amino-6-oxopimelate + CoA in the cytosol. Succinyl-Coa:2,3,4,5-Tetrahydropyridine-2,6-Dicarboxylate N-Succinyltransferase (EC 2.3.1.117), no gene assigned.
- N-Succinyl-L-2,6-diaminopimelate + H2O ⇌ LL-2,6-Diaminopimelate + Succinate in the cytosol. N-Succinyl-LL-2,6-diaminoheptanedioate amidohydrolase (EC 3.5.1.18), encoded by ths:TES1_1569.
- LL-2,6-Diaminopimelate ⇌ meso-2,6-Diaminopimelate in the cytosol. LL-2,6-Diaminoheptanedioate 2-epimerase (EC 5.1.1.7), no gene assigned.
- meso-2,6-Diaminopimelate + UDP-N-acetylmuramoyl-L-alanyl-D-glutamate + ATP → UDP-N-acetylmuramoyl-L-alanyl-D-gamma-glutamyl-meso-2-6-diaminopimelate + ADP + Phosphate + H+ in the cytosol. Udp-N-Acetylmuramoyl-L-Alanyl-D-Glutamate:(L)-Meso-2,6-Diaminoheptanedioate Gamma-Ligase (Adp-Forming) (EC 6.3.2.13), encoded by faa:HMPREF0389_00596.
- Ala-Ala + ATP + UDP-N-acetylmuramoyl-L-alanyl-D-gamma-glutamyl-meso-2-6-diaminopimelate ⇌ UDP-N-acetylmuramoyl-L-alanyl-D-glutamyl-6-carboxy-L-lysyl-D-alanyl- D-alanine + ADP + Phosphate + H+ in the cytosol. UDP-N-acetylmuramoyl-L-alanyl-D-glutamyl-meso-2,6-diaminopimeloyl-D-alanyl-D-alanine synthetase (EC 6.3.2.10, 6.3.2.15), encoded by faa:HMPREF0389_00304 or halk:CUU95_12670 or slac:SKTS_14590.

Subsystem: Lysine biosynthesis